# Sulfur relay system - Enterococcus faecalis ATCC 29212
KEGG pathway efq04122
Organism: Enterococcus faecalis ATCC 29212 (Prokaryotes > Bacteria > Bacilli > Enterococcus)
Projected from a reference pathway through KEGG orthologs, so not all of it need apply to this organism.
Class: Genetic Information Processing > Folding, sorting and degradation

[Interactions and regulation (reference wiring, genes placed by orthology)]
DR75_2363 [iscS]/DR75_972 [iscS] activates thiI.

[Genes]
DR75_2363: beta-eliminating lyase family protein [K04487; EC 2.8.1.7]
DR75_972: aminotransferase class-V family protein [K04487; EC 2.8.1.7]
trmU (DR75_970): tRNA (5-methylaminomethyl-2-thiouridylate)-methyltransferase [K00566; EC 2.8.1.13]
moaA (DR75_467): molybdenum cofactor biosynthesis protein A [K03639; EC 4.1.99.22]
moaC (DR75_466): molybdenum cofactor biosynthesis protein C [K03637; EC 4.6.1.17]
DR75_469: molybdopterin biosynthesis enzyme, MoaB [K03831; EC 2.7.7.75]
thiI (DR75_1685): tRNA sulfurtransferase ThiI [K03151; EC 2.8.1.4]
